One subsystem of AGORA2 Streptococcus pneumoniae GA47461, a genome-scale metabolic model of Streptococcus pneumoniae GA47461, version 2.01: 15 reactions and 18 genes.

1. acetaldehyde dehydrogenase (acetylating), EC 1.2.1.10
   Acetaldehyde + Coenzyme A + Nicotinamide adenine dinucleotide <=> Acetyl-CoA + proton + Nicotinamide adenine dinucleotide - reduced  (cytosol)
   Genes: CN57_RS12105

2. Acetyl-CoA:carbon-dioxide ligase (ADP-forming), EC 6.4.1.2
   Acetyl-CoA + Carboxybiotin-carboxyl-carrier protein => Holocarboxylase (biotin covalent bound to Lys residue of apoC) + Malonyl-CoA  (cytosol)
   Genes: CN57_RS04855 and CN57_RS04850

3. phosphotransacetylase, EC 2.3.1.8
   Acetyl-CoA + hydrogenphosphate <=> Acetyl phosphate + Coenzyme A  (cytosol)
   Genes: CN57_RS07880

4. acetate kinase, EC 2.7.2.1
   Acetate + ATP <=> Acetyl phosphate + ADP  (cytosol)
   Genes: CN57_RS12190

5. alcohol dehydrogenase (glycerol), EC 1.1.1.1
   D-Glyceraldehyde + proton + Nicotinamide adenine dinucleotide - reduced <=> Glycerol + Nicotinamide adenine dinucleotide  (cytosol)
   Genes: CN57_RS12105 or CN57_RS11100 or CN57_RS04310

6. Lactaldehyde Dehydrogenase, EC 1.2.1.22
   Water + (S)-lactaldehyde + Nicotinamide adenine dinucleotide => 2 proton + L-lactate + Nicotinamide adenine dinucleotide - reduced  (cytosol)
   Genes: CN57_RS12955

7. L-Lactate dehydrogenase, irreversible
   2 Ferricytochrome c + L-lactate => 2 Ferrocytochrome C + 2 proton + Pyruvate  (cytosol)
   Genes: CN57_RS08445

8. pyruvate formate lyase, EC 2.3.1.54
   Coenzyme A + Pyruvate => Acetyl-CoA + Formate  (cytosol)
   Genes: (CN57_RS04150 or CN57_RS04990) or (CN57_RS11815 or CN57_RS04120)

9. pyruvate oxidase, EC 1.2.3.3
   proton + O2 + hydrogenphosphate + Pyruvate => Acetyl phosphate + Carbon dioxide + Hydrogen peroxide  (cytosol)
   Genes: CN57_RS06205

10. L-Lactate dehydrogenase (ubiquinone), EC 1.1.2.3
   L-lactate + Ubiquinone-8 => Pyruvate + Ubiquinol-8  (cytosol)
   Genes: CN57_RS08445

11. L-Lactate dehydrogenase (menaquinone), EC 1.1.2.3
   L-lactate + Menaquinone 8 => Menaquinol 8 + Pyruvate  (cytosol)
   Genes: CN57_RS08445

12. phosphoenolpyruvate carboxylase, reversible, EC 4.1.1.31
   proton + Oxaloacetate + hydrogenphosphate <=> Carbon dioxide + Water + Phosphoenolpyruvate  (cytosol)
   Genes: CN57_RS08025

13. Dihydroxyacetone phosphotransferase, EC 2.7.1.121
   glycerone + Phosphoenolpyruvate => Dihydroxyacetone phosphate + Pyruvate  (cytosol)
   Genes: CN57_RS07630 or CN57_RS07630

14. Hydroxyacylglutathione Hydrolase, EC 3.1.2.6
   Water + (R)-S-lactoylglutathionate(1-) => Reduced glutathione + proton + D-lactate  (cytosol)
   Genes: CN57_RS10120

15. Lactoylglutathione Lyase, EC 4.4.1.5
   Reduced glutathione + methylglyoxal => (R)-S-lactoylglutathionate(1-)  (cytosol)
   Genes: CN57_RS07435

Subsystem: Pyruvate metabolism